Pyrimidine metabolism - Streptococcus pneumoniae OXC141 (serotype 3)
KEGG pathway snx00240
Organism: Streptococcus pneumoniae OXC141 (serotype 3) (Prokaryotes > Bacteria > Bacilli > Streptococcus)
The steps and any description are KEGG's general ones. This genome's genes are matched to them by orthology.
Class: Metabolism > Nucleotide metabolism

## Pyrimidine deoxyribonucleotide biosynthesis, UDP => dTTP (module M00938, complete in this genome)
Step 1: UDP => dUDP. dUDP + Thioredoxin disulfide + H2O <=> Thioredoxin + UDP (R02018, EC 1.17.4.1). Catalysed by ribonucleoside-diphosphate reductase alpha chain: SPNOXC10600; ribonucleoside-diphosphate reductase beta chain: SPNOXC10610.
Step 2: dUDP <=> dUTP. ATP + dUDP <=> ADP + dUTP (R02331, EC 2.7.4.6). Catalysed by nucleoside-diphosphate kinase: ndk (SPNOXC17190).
Step 3: dUTP => dUMP. dUTP + H2O <=> dUMP + Diphosphate (R02100, EC 3.6.1.23). Catalysed by dUTP diphosphatase: SPNOXC00640.
Step 4: dUMP => dTMP. dUMP + 5,10-Methylenetetrahydrofolate <=> Dihydrofolate + dTMP (R02101, EC 2.1.1.45). Catalysed by thymidylate synthase: thyA (SPNOXC06140).
Step 5: dTMP => dTDP. ATP + dTMP <=> ADP + dTDP (R02094, EC 2.7.4.9). Catalysed by dTMP kinase: tmk (SPNOXC08390).
Step 6: dTDP <=> dTTP. ATP + dTDP <=> ADP + dTTP (R02093, EC 2.7.4.6). Catalysed by nucleoside-diphosphate kinase: ndk.

## Pyrimidine ribonucleotide biosynthesis, UMP => UDP/UTP,CDP/CTP (module M00052, complete in this genome)
Step 1: UMP <=> UDP. ATP + UMP <=> ADP + UDP (R00158, EC 2.7.4.22). Catalysed by uridylate kinase: pyrH (SPNOXC08480).
Step 2: UDP <=> UTP. ATP + UDP <=> ADP + UTP (R00156, EC 2.7.4.6). Catalysed by nucleoside-diphosphate kinase: ndk.
Step 3: UTP => CTP. ATP + UTP + Ammonia <=> ADP + Orthophosphate + CTP (R00571, EC 6.3.4.2). Catalysed by CTP synthase: pyrG (SPNOXC04600). Alternatively: ATP + UTP + L-Glutamine + H2O <=> ADP + Orthophosphate + CTP + L-Glutamate (R00573, EC 6.3.4.2). Catalysed by CTP synthase: pyrG.
Step 4: CTP <=> CDP. ATP + CDP <=> ADP + CTP (R00570, EC 2.7.4.6). Catalysed by nucleoside-diphosphate kinase: ndk.

## Deoxyribonucleotide biosynthesis, ADP/GDP/CDP/UDP => dATP/dGTP/dCTP/dUTP (module M00053, complete in this genome)
Step 1: ADP => dADP. dADP + Thioredoxin disulfide + H2O <=> Thioredoxin + ADP (R02017, EC 1.17.4.1). Catalysed by ribonucleoside-diphosphate reductase alpha chain: SPNOXC10600; ribonucleoside-diphosphate reductase beta chain: SPNOXC10610.
Step 2: dADP => dATP. ATP + dADP <=> ADP + dATP (R01137, EC 2.7.4.6). Catalysed by nucleoside-diphosphate kinase: ndk.
Step 3: New starting compound: GDP => dGDP. dGDP + Thioredoxin disulfide + H2O <=> GDP + Thioredoxin (R02019, EC 1.17.4.1). Catalysed by ribonucleoside-diphosphate reductase alpha chain: SPNOXC10600; ribonucleoside-diphosphate reductase beta chain: SPNOXC10610.
Step 4: dGDP => dGTP. ATP + dGDP <=> ADP + dGTP (R01857, EC 2.7.4.6). Catalysed by nucleoside-diphosphate kinase: ndk.
Step 5: New starting compound: CDP => dCDP. dCDP + Thioredoxin disulfide + H2O <=> Thioredoxin + CDP (R02024, EC 1.17.4.1). Catalysed by ribonucleoside-diphosphate reductase alpha chain: SPNOXC10600; ribonucleoside-diphosphate reductase beta chain: SPNOXC10610.
Step 6: dCDP <=> dCTP. ATP + dCDP <=> ADP + dCTP (R02326, EC 2.7.4.6). Catalysed by nucleoside-diphosphate kinase: ndk.
Step 7: New starting compound: UDP => dUDP. Reaction R02018 (SPNOXC10600, SPNOXC10610), as in step 1 of module M00938.
Step 8: dUDP <=> dUTP. Reaction R02331 (ndk), as in step 2 of module M00938.

## De novo pyrimidine biosynthesis, glutamine (+ PRPP) => UMP (module M00051, partly present)
Step 1: L-Glutamine => Carbamoyl phosphate. 2 ATP + L-Glutamine + HCO3- + H2O <=> 2 ADP + Orthophosphate + L-Glutamate + Carbamoyl phosphate (R00575, EC 6.3.5.5). Catalysed by carbamoyl-phosphate synthase large subunit: carB (SPNOXC11400); carbamoyl-phosphate synthase small subunit: carA (SPNOXC11410).
Step 2: Carbamoyl phosphate => N-Carbamoyl-L-aspartate. Carbamoyl phosphate + L-Aspartate <=> Orthophosphate + N-Carbamoyl-L-aspartate (R01397, EC 2.1.3.2). Catalysed by aspartate carbamoyltransferase catalytic subunit: pyrB (SPNOXC11420).
Step 3: N-Carbamoyl-L-aspartate <=> (S)-Dihydroorotate. (S)-Dihydroorotate + H2O <=> N-Carbamoyl-L-aspartate (R01993, EC 3.5.2.3). Catalysed by dihydroorotase: pyrC (SPNOXC10500).
Step 4: (S)-Dihydroorotate <=> Orotate. (S)-Dihydroorotate + Fumarate <=> Orotate + Succinate (R01867, EC 1.3.98.1). Catalysed by dihydroorotate dehydrogenase (fumarate): pyrD (SPNOXC06910). Alternatively: (S)-Dihydroorotate + NAD+ <=> Orotate + H+ + NADH (R01869, EC 1.3.1.14). Catalysed by dihydroorotate dehydrogenase electron transfer subunit: pyrK (SPNOXC08650); dihydroorotate dehydrogenase (NAD+) catalytic subunit: pyrD (SPNOXC08660).
Step 5: Orotate + 5-Phospho-alpha-D-ribose 1-diphosphate <=> Orotidine 5'-phosphate. Orotidine 5'-phosphate + Diphosphate <=> Orotate + 5-Phospho-alpha-D-ribose 1-diphosphate (R01870, EC 2.4.2.10). Catalysed by orotate phosphoribosyltransferase: pyrE (SPNOXC06350).
Step 6: Orotidine 5'-phosphate => UMP. Orotidine 5'-phosphate <=> UMP + CO2 (R00965, EC 4.1.1.23). Catalysed by orotidine-5'-phosphate decarboxylase: pyrF (SPNOXC06340).

## Further reactions
* 3-Oxopropanoate => 3-Hydroxypropanoate. 3-Hydroxypropanoate + NADP+ <=> 3-Oxopropanoate + NADPH + H+ (R09289, EC 1.1.1.-). Catalysed by 3-hydroxy acid dehydrogenase / malonic semialdehyde reductase: SPNOXC16810.
* Uracil => UMP. UMP + Diphosphate <=> Uracil + 5-Phospho-alpha-D-ribose 1-diphosphate (R00966, EC 2.4.2.9). Catalysed by uracil phosphoribosyltransferase: upp (SPNOXC06750); pyrimidine operon attenuation protein / uracil phosphoribosyltransferase: pyrR (SPNOXC11430).
* UMP => Uridine. UMP + H2O <=> Uridine + Orthophosphate (R00963, EC 3.1.3.-). Catalysed by pyrimidine 5'-nucleotidase: SPNOXC10540.
* Uridine => UMP. ATP + Uridine <=> ADP + UMP (R00964, EC 2.7.1.48). Catalysed by uridine kinase: udk (SPNOXC10830), SPNOXC02300.
* Uridine => UMP. UTP + Uridine <=> UDP + UMP (R00967). Catalysed by uridine kinase: udk, SPNOXC02300.
* Uridine => UMP. GTP + Uridine <=> GDP + UMP (R00968, EC 2.7.1.48). Catalysed by uridine kinase: udk, SPNOXC02300.
* Uridine => UMP. ITP + Uridine <=> IDP + UMP (R00970). Catalysed by uridine kinase: udk, SPNOXC02300.
* Uridine <=> Uracil. Uridine + Orthophosphate <=> Uracil + alpha-D-Ribose 1-phosphate (R01876, EC 2.4.2.2). Catalysed by pyrimidine-nucleoside phosphorylase: deoA (SPNOXC07540).
* Uridine => UMP. dGTP + Uridine <=> dGDP + UMP (R01880). Catalysed by uridine kinase: udk, SPNOXC02300.
* Uridine => UMP. dTTP + Uridine <=> dTDP + UMP (R02097). Catalysed by uridine kinase: udk, SPNOXC02300.
* Uridine => UMP. dCTP + Uridine <=> dCDP + UMP (R02327). Catalysed by uridine kinase: udk, SPNOXC02300.
* Uridine => UMP. dUTP + Uridine <=> dUDP + UMP (R02332). Catalysed by uridine kinase: udk, SPNOXC02300.
* dUMP => dUDP. ATP + dUMP <=> ADP + dUDP (R02098, EC 2.7.4.9). Catalysed by dTMP kinase: tmk.
* dUMP => Deoxyuridine. dUMP + H2O <=> Deoxyuridine + Orthophosphate (R02102, EC 3.1.3.-). Catalysed by pyrimidine 5'-nucleotidase: SPNOXC10540.
* Deoxyuridine => dUMP. ATP + Deoxyuridine <=> ADP + dUMP (R02099, EC 2.7.1.21). Catalysed by thymidine kinase: tdk (SPNOXC09170).
* Deoxyuridine <=> Uracil. Deoxyuridine + Orthophosphate <=> Uracil + 2-Deoxy-D-ribose 1-phosphate (R02484, EC 2.4.2.2). Catalysed by pyrimidine-nucleoside phosphorylase: deoA.
* dTMP => Thymidine. dTMP + H2O <=> Thymidine + Orthophosphate (R01569, EC 3.1.3.-). Catalysed by pyrimidine 5'-nucleotidase: SPNOXC10540.
* Thymidine => dTMP. ATP + Thymidine <=> ADP + dTMP (R01567, EC 2.7.1.21). Catalysed by thymidine kinase: tdk.
* Thymidine <=> Thymine + 2-Deoxy-D-ribose 1-phosphate. Thymidine + Orthophosphate <=> Thymine + 2-Deoxy-D-ribose 1-phosphate (R01570, EC 2.4.2.2). Catalysed by pyrimidine-nucleoside phosphorylase: deoA.
* UTP => dUTP. UTP + Formate <=> dUTP + CO2 + H2O (R11635, EC 1.1.98.6). Catalysed by ribonucleoside-triphosphate reductase (formate): nrdD (SPNOXC02260).
* Cytosine <=> Cytidine. Cytidine + Orthophosphate <=> Cytosine + alpha-D-Ribose 1-phosphate (R02296, EC 2.4.2.2). Catalysed by pyrimidine-nucleoside phosphorylase: deoA.
* Cytidine => CMP. ATP + Cytidine <=> ADP + CMP (R00513, EC 2.7.1.48). Catalysed by uridine kinase: udk, SPNOXC02300.
* CMP => Cytidine. CMP + H2O <=> Cytidine + Orthophosphate (R00511, EC 3.1.3.-). Catalysed by pyrimidine 5'-nucleotidase: SPNOXC10540.
* Cytidine => CMP. UTP + Cytidine <=> UDP + CMP (R00516). Catalysed by uridine kinase: udk, SPNOXC02300.
* CMP <=> CDP. ATP + CMP <=> ADP + CDP (R00512, EC 2.7.4.25). Catalysed by CMP/dCMP kinase: cmk (SPNOXC14070).
* dCMP => dUMP. dCMP + H2O <=> dUMP + Ammonia (R01663, EC 3.5.4.12). Catalysed by dCMP deaminase: SPNOXC06740.
* dCMP => Deoxycytidine. dCMP + H2O <=> Deoxycytidine + Orthophosphate (R01664, EC 3.1.3.-). Catalysed by pyrimidine 5'-nucleotidase: SPNOXC10540.
* dCMP <=> dCDP. ATP + dCMP <=> ADP + dCDP (R01665, EC 2.7.4.25). Catalysed by CMP/dCMP kinase: cmk.
* 2'-Deoxy-5-hydroxymethylcytidine-5'-diphosphate => 2'-Deoxy-5-hydroxymethylcytidine-5'-triphosphate. 2'-Deoxy-5-hydroxymethylcytidine-5'-diphosphate + ATP <=> 2'-Deoxy-5-hydroxymethylcytidine-5'-triphosphate + ADP (R00139, EC 2.7.4.6). Catalysed by nucleoside-diphosphate kinase: ndk.
* Deoxycytidine => Deoxyuridine. Deoxycytidine + H2O <=> Deoxyuridine + Ammonia (R02485, EC 3.5.4.5). Catalysed by cytidine deaminase: cdd (SPNOXC07560).
* Cytidine => CMP. GTP + Cytidine <=> GDP + CMP (R00517, EC 2.7.1.48). Catalysed by uridine kinase: udk, SPNOXC02300.
* Cytidine => CMP. dATP + Cytidine <=> dADP + CMP (R01548). Catalysed by uridine kinase: udk, SPNOXC02300.
* Cytidine => Uridine. Cytidine + H2O <=> Uridine + Ammonia (R01878, EC 3.5.4.5). Catalysed by cytidine deaminase: cdd.
* Cytidine => CMP. dGTP + Cytidine <=> dGDP + CMP (R02091). Catalysed by uridine kinase: udk, SPNOXC02300.
* Cytidine => CMP. dCTP + Cytidine <=> dCDP + CMP (R02371). Catalysed by uridine kinase: udk, SPNOXC02300.
* Cytidine => CMP. dUTP + Cytidine <=> dUDP + CMP (R02372). Catalysed by uridine kinase: udk, SPNOXC02300.
* CTP => dCTP. CTP + Formate <=> dCTP + CO2 + H2O (R11636, EC 1.1.98.6). Catalysed by ribonucleoside-triphosphate reductase (formate): nrdD.

## Modules complete in this genome
* Pyrimidine ribonucleotide biosynthesis, UMP => UDP/UTP,CDP/CTP (M00052)
* Deoxyribonucleotide biosynthesis, ADP/GDP/CDP/UDP => dATP/dGTP/dCTP/dUTP (M00053)
* Pyrimidine deoxyribonucleotide biosynthesis, UDP => dTTP (M00938)
